Path2Models BMID000000141363: Lysine degradation
Organism: Rubrivivax gelatinosus (strain NBRC 100245 / IL144)
9 reactions and 18 genes.
The model assigns no subsystems; reactions are grouped by the KEGG pathway of their KEGG reaction, so a group may be only a fragment of its pathway. Arrows are two-way because the pipeline did not curate directions.

reaction | equation | compartment | EC | gene rule | PMID
(S)-3-Hydroxybutanoyl-CoA hydro-lyase | H2O + crotonoyl-CoA(4-) <-> (S)-3-hydroxybutanoyl-CoA(4-) | intracellular | 4.2.1.-, 4.2.1.116, 4.2.1.17, 4.2.1.55 | RGE_41620 or RGE_45350 | -
(S)-3-Hydroxybutanoyl-CoA:NAD+ oxidoreductase | H(+) + NADH(2-) + acetoacetyl-CoA(4-) <-> (S)-3-hydroxybutanoyl-CoA(4-) + NAD(+) | intracellular | 1.1.1.157, 1.1.1.211, 1.1.1.35 | RGE_09160 or RGE_24380 or RGE_01500 | -
4-Trimethylammoniobutanal:NAD+ 1-oxidoreductase | H2O + NAD(+) + 4-trimethylammoniobutanal <-> 2 H(+) + NADH(2-) + 4-(trimethylammonio)butanoate | intracellular | 1.2.1.3, 1.2.1.47 | RGE_35630 | -
Acetyl-CoA:acetyl-CoA C-acetyltransferase | CoA + acetoacetyl-CoA(4-) <-> 2 acetyl-CoA(4-) | intracellular | 2.3.1.16, 2.3.1.9 | RGE_01440 or RGE_09950 or RGE_21080 or RGE_23760 or RGE_24070 or RGE_24390 or RGE_43520 | -
L-2-aminoadipate:2-oxoglutarate aminotransferase | 2-oxoglutarate + L-2-aminoadipate <-> 2-oxoadipate(2-) + L-glutamate | intracellular | 2.6.1.39 | RGE_02400 | -
2-Oxoadipate:lipoamde 2-oxidoreductase(decarboxylating and acceptor-succinylating) | 2 H(+) + 2-oxoadipate(2-) + Enzyme N6-(lipoyl)lysine <-> CO(2) + [Dihydrolipoyllysine-residue succinyltransferase] S-glutaryldihydrolipoyllysine | intracellular | 1.2.4.2 | RGE_27750 | -
Glutaryl-CoA:dihydrolipoamide S-succinyltransferase | dihydrolipoylprotein + glutaryl-CoA(5-) <-> CoA + [Dihydrolipoyllysine-residue succinyltransferase] S-glutaryldihydrolipoyllysine | intracellular | 2.3.1.61 | RGE_27740 | -
Glutaryl-CoA:(acceptor) 2,3-oxidoreductase (decarboxylating) | CO(2) + crotonoyl-CoA(4-) + a reduced electron-transfer flavoprotein <-> Electron-transferring flavoprotein + glutaryl-CoA(5-) | intracellular | 1.3.8.6, 1.3.99.7 | RGE_23920 | -
D-Lysine:2-oxocarboxylate aminotransferase | a 2-oxocarboxylate + D-lysinium(1+) <-> a D-amino acid + 6-amino-2-oxohexanoic acid zwitterion | intracellular | 2.6.1.21 | RGE_44090 | -